One subsystem of Path2Models BMID000000140664, a genome-scale metabolic model of Thermoproteus tenax (strain ATCC 35583 / NBRC 100435 / JCM 9277 / Kra 1): 5 reactions and 6 genes.
The model assigns no subsystems; reactions are grouped by the KEGG pathway of their KEGG reaction, so a group may be only a fragment of its pathway. Arrows are two-way because the pipeline did not curate directions.

1. S-adenosylmethioninamine:spermidine 3-aminopropyltransferase, EC 2.5.1.16, 2.5.1.22
   H(+) + 5'-S-methyl-5'-thioadenosine + spermine(4+) ⇌ spermidine(3+) + S-adenosylmethioninaminium  (intracellular)
   Genes: TTX_RS02270

2. beta-alanine:2-oxoglutarate aminotransferase, EC 2.6.1.19, 2.6.1.55
   3-oxopropanoate + L-glutamate ⇌ beta-alanine zwitterion + 2-oxoglutarate  (intracellular)
   Genes: TTX_RS04550 or MetaCyc_GJSY_933_MONOMER

3. L-aspartate 1-carboxy-lyase (beta-alanine-forming), EC 4.1.1.11, 4.1.1.15
   H(+) + L-aspartate(1-) ⇌ CO(2) + beta-alanine zwitterion  (intracellular)
   Genes: TTX_RS05435 or MetaCyc_GJSY_1109_MONOMER

4. L-Alanine:3-oxopropanoate aminotransferase, EC 2.6.1.18
   3-oxopropanoate + L-alanine zwitterion ⇌ beta-alanine zwitterion + pyruvate  (intracellular)
   Genes: TTX_RS04550

5. 3-Hydroxypropionyl-CoA hydro-lyase, EC 4.2.1.116, 4.2.1.17
   H2O + acryloyl-CoA(4-) ⇌ 3-hydroxypropanoyl-CoA(4-)  (intracellular)
   Genes: MetaCyc_GJSY_1013_MONOMER

Genes: TTX_RS02270, TTX_RS04550, MetaCyc_GJSY_933_MONOMER, TTX_RS05435, MetaCyc_GJSY_1109_MONOMER, MetaCyc_GJSY_1013_MONOMER

Subsystem: beta-Alanine metabolism